Galactose metabolism in Lactobacillus crispatus
Subsystem of Lactobacillus crispatus strain C037 (Tjmoutinho/Lactobacillus), a genome-scale metabolic model of Lactobacillus crispatus. It holds 13 reactions and 13 genes.
The model file names no subsystems; reactions are grouped by the subsystem or pathway that their identifiers have in BiGG, VMH, KEGG or MetaCyc, so a group may be only a fragment of its pathway.

reaction | equation | compartment | EC | gene rule | PMID
UTP:D-Tagatose 6-phosphate 1-phosphotransferase | UTP + D-Tagatose 6-phosphate ⇌ UDP + H+ + D-Tagatose 1,6-biphosphate | cytosol | 2.7.1.11 | 47770__SBML_DOT*SBML_DOT__peg_._645 or 47770__SBML_DOT*SBML_DOT__peg_._646 | -
CTP:D-Tagatose 6-phosphate 1-phosphotransferase | CTP + D-Tagatose 6-phosphate ⇌ H+ + CDP + D-Tagatose 1,6-biphosphate | cytosol | 2.7.1.11 | 47770__SBML_DOT*SBML_DOT__peg_._645 or 47770__SBML_DOT*SBML_DOT__peg_._646 | -
ATP:D-tagatose-6-phosphate 1-phosphotransferase | ATP + D-Tagatose 6-phosphate ⇌ ADP + H+ + D-Tagatose 1,6-biphosphate | cytosol | 2.7.1.11, 2.7.1.144, 2.7.1.56 | 47770__SBML_DOT*SBML_DOT__peg_._1702 or 47770__SBML_DOT*SBML_DOT__peg_._510 or (47770__SBML_DOT*SBML_DOT__peg_._645 or 47770__SBML_DOT*SBML_DOT__peg_._646) or 47770__SBML_DOT*SBML_DOT__peg_._70 | -
ITP:D-Tagatose 6-phosphate 1-phosphotransferase | ITP + D-Tagatose 6-phosphate ⇌ H+ + IDP + D-Tagatose 1,6-biphosphate | cytosol | 2.7.1.11 | 47770__SBML_DOT*SBML_DOT__peg_._645 or 47770__SBML_DOT*SBML_DOT__peg_._646 | -
UDPglucose 4-epimerase | UDP-glucose ⇌ UDP-galactose | cytosol | 5.1.3.2 | 47770__SBML_DOT*SBML_DOT__peg_._1815 or 47770__SBML_DOT*SBML_DOT__peg_._76 | -
UDP-D-galactopyranose furanomutase | UDP-galactose ⇌ UDP-D-galacto-1,4-furanose | cytosol | 5.4.99.9 | 47770__SBML_DOT*SBML_DOT__peg_._1808 | -
UTP:alpha-D-galactose-1-phosphate uridylyltransferase | UTP + D-Galactose 1-phosphate ⇌ PPi + UDP-galactose | cytosol | 2.7.7.10 | 47770__SBML_DOT*SBML_DOT__peg_._1641 or 47770__SBML_DOT*SBML_DOT__peg_._69 | -
a-galactosidase (stachyose) | H2O + Stachyose → Galactose + Melitose | cytosol | 3.2.1.22 | 47770__SBML_DOT*SBML_DOT__peg_._61 | -
melibiose galactohydrolase | H2O + Melibiose ⇌ D-Glucose + Galactose | cytosol | 3.2.1.22 | 47770__SBML_DOT*SBML_DOT__peg_._61 | -
ATP:D-galactose 1-phosphotransferase | ATP + Galactose ⇌ ADP + H+ + D-Galactose 1-phosphate | cytosol | 2.7.1.6 | 47770__SBML_DOT*SBML_DOT__peg_._70 | -
Raffinose galactohydrolase | H2O + Melitose → Sucrose + Galactose | cytosol | 3.2.1.22 | 47770__SBML_DOT*SBML_DOT__peg_._61 | -
sucrose glucohydrolase | H2O + Sucrose → D-Glucose + D-Fructose | cytosol | 3.2.1.10, 3.2.1.20, 3.2.1.48 | 47770__SBML_DOT*SBML_DOT__peg_._1187 or 47770__SBML_DOT*SBML_DOT__peg_._180 | -
rxn03838 | H2O + Manninotriose → Galactose + Melibiose | cytosol | 3.2.1.22 | 47770__SBML_DOT*SBML_DOT__peg_._61 | -